Organism: Mus musculus
Category: Metabolic
Propagated by homology from PW020765

Description
A triglyceride (TG, triacylglycerol, TAG, or triacylglyceride) is an ester derived from glycerol and three fatty acids. Triglycerides are the main constituents of body fat in humans and other animals, as well as vegetable fat. They are also present in the blood to enable the bidirectional transference of adipose fat and blood glucose from the liver, and are a major component of human skin oils. (Wikipedia) De novo biosynthesis of triglycerides is also known as the phosphatidic acid pathway, and it is mainly associated with the liver and adipose tissue. All membrane-localized enzymes are coloured dark green in the image. First, dihydroxyacetone phosphate (or glycerone phosphate) from glycolysis is used by the cytosolic enzyme glycerol-3-phosphate dehydrogenase [NAD(+)] to synthesize sn-glycerol 3-phosphate. Second, the mitochondrial outer membrane enzyme glycerol-3-phosphate acyltransferase esterifies an acyl-group to the sn-1 position of sn-glycerol 3-phosphate to form 1-acyl-sn-glycerol 3-phosphate (lysophosphatidic acid or LPA). The next three steps are localized to the endoplasmic reticulum membrane. The enzyme 1-acyl-sn-glycerol-3-phosphate acyltransferase converts LPA into phosphatidic acid (1,2-diacyl-sn-glycerol 3-phosphate) by esterifying an acyl-group to the sn-2 position of the glycerol backbone. Next, magnesium-dependent phosphatidate phosphatase catalyzes the conversion of phosphatidic acid into diacylglycerol. Last, the enzyme diacylglycerol O-acyltransferase synthesizes triacylglycerol from diacylglycerol and a fatty acyl-CoA.

Reactions among these elements
1. Dihydroxyacetone phosphate + NADH => Glycerol 3-phosphate + NAD; enzyme: Glycerol-3-phosphate dehydrogenase [NAD(+)], cytoplasmic (Gpd1)
2. Docosanoyl-CoA + Glycerol 3-phosphate => Coenzyme A + LysoPA(22:0/0:0); enzyme: Glycerol-3-phosphate acyltransferase (Gpam)
3. LysoPA(22:0/0:0) + Docosadienoyl-CoA => Coenzyme A + PA(22:0/22:2(13Z,16Z)); enzyme: 1-Acyl-sn-glycerol-3-phosphate acyltransferase (Agpat2)
4. PA(22:0/22:2(13Z,16Z)) + Water => DG(22:0/22:2(13Z,16Z)/0:0) + Phosphate; enzyme: Phosphatidate phosphatase (Lpin1)
5. DG(22:0/22:2(13Z,16Z)/0:0) + α-Linolenoyl-CoA => TG(22:0/22:2(13Z,16Z)/18:3(9Z,12Z,15Z)) + Coenzyme A; enzyme: Diacylglycerol O-acyltransferase

Proteins
Glycerol-3-phosphate dehydrogenase [NAD(+)], cytoplasmic (Gpd1, P13707)

Metabolites
Coenzyme A; DG(22:0/22:2(13Z,16Z)/0:0); Dihydroxyacetone phosphate; Docosadienoyl-CoA; Docosanoyl-CoA; Glycerol 3-phosphate; Hydrogen Ion; LysoPA(22:0/0:0); NAD; NADH; PA(22:0/22:2(13Z,16Z)); Phosphate; TG(22:0/22:2(13Z,16Z)/18:3(9Z,12Z,15Z)); Water; α-Linolenoyl-CoA

Pathway: De Novo Triacylglycerol Biosynthesis TG(22:0/22:2(13Z,16Z)/18:3(9Z,12Z,15Z)) (PW135935)